Cardiolipin Biosynthesis CL(18:1(9Z)/20:4(5Z,8Z,11Z,14Z)/20:4(5Z,8Z,11Z,14Z)/18:1(11Z)) (SMP0029141, PW030018)

Organism: Homo sapiens
Category: Metabolic

Reactions and transport
1. NADH + Dihydroxyacetone phosphate + Hydrogen Ion => NAD + Glycerol 3-phosphate; catalyst: Glycerol-3-phosphate dehydrogenase [NAD(+)], cytoplasmic (GPD1)
2. Oleoyl-CoA + Glycerol 3-phosphate => Coenzyme A + LPA(18:1(9Z)/0:0); catalyst: Glycerol-3-phosphate acyltransferase 1, mitochondrial (GPAM)
3. LPA(18:1(9Z)/0:0) + Arachidonyl-CoA => PA(18:1(9Z)/20:4(5Z,8Z,11Z,14Z)) + Coenzyme A; catalyst: 1-acyl-sn-glycerol-3-phosphate acyltransferase epsilon (AGPAT5)
4. PA(18:1(9Z)/20:4(5Z,8Z,11Z,14Z)) + Cytidine triphosphate => CDP-DG(18:1(9Z)/20:4(5Z,8Z,11Z,14Z)) + Pyrophosphate; catalyst: Phosphatidate cytidylyltransferase 2 (CDS2); EC 2.7.7.41
5. CDP-DG(18:1(9Z)/20:4(5Z,8Z,11Z,14Z)) + Glycerol 3-phosphate => Cytidine monophosphate + PGP(18:1(9Z)/20:4(5Z,8Z,11Z,14Z)); catalyst: CDP-diacylglycerol--glycerol-3-phosphate 3-phosphatidyltransferase, mitochondrial (PGS1); EC 2.7.8.5
6. Water + PGP(18:1(9Z)/20:4(5Z,8Z,11Z,14Z)) => Phosphate + PG(18:1(9Z)/20:4(5Z,8Z,11Z,14Z)); catalyst: Phosphatidylglycerophosphatase and protein-tyrosine phosphatase 1 (PTPMT1)
7. CDP-DG(20:4(5Z,8Z,11Z,14Z)/18:1(11Z)) + PG(18:1(9Z)/20:4(5Z,8Z,11Z,14Z)) => Cytidine monophosphate + CL(18:1(9Z)/20:4(5Z,8Z,11Z,14Z)/20:4(5Z,8Z,11Z,14Z)/18:1(11Z)); catalyst: Cardiolipin synthase (CRLS1)

Linked pathways
Glycolysis via Dihydroxyacetone phosphate

Proteins
Phosphatidate cytidylyltransferase 2 (CDS2, O95674); Cardiolipin synthase (CRLS1, Q9UJA2); CDP-diacylglycerol--glycerol-3-phosphate 3-phosphatidyltransferase, mitochondrial (PGS1, Q32NB8); Glycerol-3-phosphate acyltransferase 1, mitochondrial (GPAM, Q9HCL2); Glycerol-3-phosphate dehydrogenase [NAD(+)], cytoplasmic (GPD1, P21695); Phosphatidylglycerophosphatase and protein-tyrosine phosphatase 1 (PTPMT1, Q8WUK0); 1-acyl-sn-glycerol-3-phosphate acyltransferase epsilon (AGPAT5, Q9NUQ2)

Metabolites
Arachidonyl-CoA; CDP-DG(18:1(9Z)/20:4(5Z,8Z,11Z,14Z)); CDP-DG(20:4(5Z,8Z,11Z,14Z)/18:1(11Z)); CL(18:1(9Z)/20:4(5Z,8Z,11Z,14Z)/20:4(5Z,8Z,11Z,14Z)/18:1(11Z)); Coenzyme A; Cytidine monophosphate; Cytidine triphosphate; Dihydroxyacetone phosphate; Glycerol 3-phosphate; Hydrogen Ion; LPA(18:1(9Z)/0:0); NAD; NADH; Oleoyl-CoA; PA(18:1(9Z)/20:4(5Z,8Z,11Z,14Z)); PG(18:1(9Z)/20:4(5Z,8Z,11Z,14Z)); PGP(18:1(9Z)/20:4(5Z,8Z,11Z,14Z)); Phosphate; Pyrophosphate; Water

Description
Cardiolipin (CL) is an important component of the inner mitochondrial membrane where it constitutes about 20% of the total lipid composition. It is essential for the optimal function of numerous enzymes that are involved in mitochondrial energy metabolism. (Wikipedia) Cardiolipin biosynthesis occurs mainly in the mitochondria, but there also exists an alternative synthesis route for CDP-diacylglycerol that takes place in the endoplasmic reticulum. This second route may supplement this pathway. All membrane-localized enzymes are coloured dark green in the image. First, dihydroxyacetone phosphate (or glycerone phosphate) from glycolysis is used by the cytosolic enzyme glycerol-3-phosphate dehydrogenase [NAD(+)] to synthesize sn-glycerol 3-phosphate. Second, the mitochondrial outer membrane enzyme glycerol-3-phosphate acyltransferase esterifies an acyl-group to the sn-1 position of sn-glycerol 3-phosphate to form 1-acyl-sn-glycerol 3-phosphate (lysophosphatidic acid or LPA). Third, the enzyme 1-acyl-sn-glycerol-3-phosphate acyltransferase converts LPA into phosphatidic acid (PA or 1,2-diacyl-sn-glycerol 3-phosphate) by esterifying an acyl-group to the sn-2 position of the glycerol backbone. PA is then transferred to the inner mitochondrial membrane to continue cardiolipin synthesis. Fourth, magnesium-dependent phosphatidate cytidylyltransferase catalyzes the conversion of PA into CDP-diacylglycerol. Fifth, CDP-diacylglycerol--glycerol-3-phosphate 3-phosphatidyltransferase synthesizes phosphatidylglycerophosphate (PGP). Sixth, phosphatidylglycerophosphatase and protein-tyrosine phosphatase dephosphorylates PGP to form phosphatidylglycerol (PG). Last, cardiolipin synthase catalyzes the synthesis of cardiolipin by transferring a phosphatidyl group from a second CDP-diacylglycerol to PG. It requires a divalent metal cation cofactor.

References
PMID 16678169, PMID 21173190, PMID 22409430, PMID 18238778, PMID 16460752, PMID 24549054, PMID 7772607, PMID 14702039, PMID 17974005